2702.526 (emmamglass/bacterialvaginosis_interactions): Selenocompound metabolism
Organism: Gardnerella vaginalis
4 reactions and 11 genes.
The model file names no subsystems; reactions are grouped by the subsystem or pathway that their identifiers have in BiGG, VMH, KEGG or MetaCyc, so a group may be only a fragment of its pathway.
Identifiers like ffa:FFWV33_10370 are KEGG genes, often of other species, which seem to stand in for this genome's matching genes.

1. Hydrogen selenide:NADP+ oxidoreductase, EC 1.8.1.-, 1.8.1.9
   Selenite + 3 NADPH + 4 H+ ⇌ 3 H2O + Selenide + 3 NADP  (cytosol)
   Genes: ffa:FFWV33_10370 or gva:HMPREF0424_0054 or sfu:Sfum_3874 or myv:G155_14230

2. methaneselenol:NADP+ oxidoreductase, EC 1.8.1.9
   Methylselenic acid + 2 NADPH + 3 H+ ⇌ Methaneselenol + 2 H2O + 2 NADP  (cytosol)
   Genes: ffa:FFWV33_10370 or gva:HMPREF0424_0054 or sfu:Sfum_3874 or myv:G155_14230

3. 5-methyltetrahydropteroyltri-L-glutamate:L-selenohomocysteine Se-methyltransferase, EC 2.1.1.13, 2.1.1.14
   5-Methyltetrahydropteroyltri-L-glutamate + Selenohomocysteine ⇌ Tetrahydropteroyltri-L-glutamate + Selenomethionine  (cytosol)
   Genes: daa:AKL17_2636 or gva:HMPREF0424_0934

4. ATP:selenate adenylyltransferase, EC 2.7.7.4
   Selenate + ATP ⇌ PPi + Adenylylselenate  (cytosol)
   Genes: abq:ABAZ39_06030 or pmob:HG718_01310 or gak:X907_0578 or azt:TSH58p_03810 or rpe:RPE_1761